A KEGG organism pathway
Organism: Pseudomonas wayambapalatensis (Prokaryotes > Bacteria > other Gammaproteobacteria > Pseudomonas)
The steps and any description are KEGG's general ones. This genome's genes are matched to them by orthology.

[Reactions]
  2-Hydroxymuconate <=> gamma-Oxalocrotonate (R03966, EC 5.3.2.6). Catalysed by 4-oxalocrotonate tautomerase: HU734_012760.
  2-Hydroxy-5-methyl-cis,cis-muconate <=> 2-Oxo-5-methyl-cis-muconate (R05389, EC 5.3.2.6). Catalysed by 4-oxalocrotonate tautomerase: HU734_012760.
  2-Oxo-2,3-dihydrofuran-5-acetate => 3-Oxoadipate. 2-Oxo-2,3-dihydrofuran-5-acetate + H2O <=> 3-Oxoadipate (R02991, EC 3.1.1.24). Catalysed by 3-oxoadipate enol-lactonase: pcaD (HU734_006130), HU734_012375.
  3,4-Dihydroxybenzoate => 3-Carboxy-cis,cis-muconate. 3,4-Dihydroxybenzoate + Oxygen <=> 3-Carboxy-cis,cis-muconate (R01631, EC 1.13.11.3). Catalysed by protocatechuate 3,4-dioxygenase, alpha subunit: pcaG (HU734_022575); protocatechuate 3,4-dioxygenase, beta subunit: pcaH (HU734_022580).
  3-Carboxy-cis,cis-muconate => 2-Carboxy-2,5-dihydro-5-oxofuran-2-acetate. 2-Carboxy-2,5-dihydro-5-oxofuran-2-acetate <=> 3-Carboxy-cis,cis-muconate (R03307, EC 5.5.1.2). Catalysed by 3-carboxy-cis,cis-muconate cycloisomerase: HU734_006125.
  2-Carboxy-2,5-dihydro-5-oxofuran-2-acetate => 2-Oxo-2,3-dihydrofuran-5-acetate. 2-Carboxy-2,5-dihydro-5-oxofuran-2-acetate <=> 2-Oxo-2,3-dihydrofuran-5-acetate + CO2 (R03470, EC 4.1.1.44). Catalysed by 4-carboxymuconolactone decarboxylase: pcaC (HU734_006135), HU734_011075, HU734_021105.
  4-Hydroxybenzoate => 3,4-Dihydroxybenzoate. 4-Hydroxybenzoate + Oxygen + NADPH + H+ <=> 3,4-Dihydroxybenzoate + NADP+ + H2O (R01298, EC 1.14.13.2). Catalysed by p-hydroxybenzoate 3-monooxygenase: pobA (HU734_015720).
  Phenol => 4-Hydroxybenzoate. 4-Hydroxybenzoate <=> Phenol + CO2 (R01238, EC 4.1.1.61). Catalysed by flavin prenyltransferase: ubiX (HU734_023065).
  1-Hydroxymethylnaphthalene => 1-Naphthaldehyde. 1-Hydroxymethylnaphthalene + NAD+ <=> 1-Naphthaldehyde + NADH + H+ (R06917, EC 1.1.1.1). Catalysed by S-(hydroxymethyl)glutathione dehydrogenase / alcohol dehydrogenase: HU734_006530; alcohol dehydrogenase: yiaY (HU734_015570).
  (2-Naphthyl)methanol => 2-Naphthaldehyde. (2-Naphthyl)methanol + NAD+ <=> 2-Naphthaldehyde + NADH + H+ (R06927, EC 1.1.1.1). Catalysed by S-(hydroxymethyl)glutathione dehydrogenase / alcohol dehydrogenase: HU734_006530; alcohol dehydrogenase: yiaY.

The pathway described above: Degradation of aromatic compounds - Pseudomonas wayambapalatensis
KEGG pathway pwy01220
Class: Pathway map
